Selenocompound metabolism in Clostridium stercorarium subsp. stercorarium (strain ATCC 35414 / DSM 8532 / NCIMB 11754)
Subsystem of Path2Models BMID000000142170, a genome-scale metabolic model of Clostridium stercorarium subsp. stercorarium (strain ATCC 35414 / DSM 8532 / NCIMB 11754). It holds 6 reactions and 9 genes.
The model assigns no subsystems; reactions are grouped by the KEGG pathway of their KEGG reaction, so a group may be only a fragment of its pathway. Arrows are two-way because the pipeline did not curate directions.

1. Hydrogen selenide:NADP+ oxidoreductase (MNXR15372_i), EC 1.8.1.2, 1.8.1.9
   2 H(+) + 3 H2O + 3 NADP(+) + hydrogen selenide <=> 5 H(+) + selenous acid + 3 NADPH  (intracellular)
   Genes: Cst_c05150 or Cst_c24380 or Cst_c25360

2. ATP:selenate adenylyltransferase (MNXR55908_i), EC 2.7.7.4
   2 H(+) + selenic acid + ATP <=> 2 H(+) + diphosphate(3-) + adenosine 5'-phosphoselenate  (intracellular)
   Genes: Cst_c01820 or Cst_c01830

3. Selenomethionine:tRNAMet ligase (AMP-forming) (MNXR59708_i), EC 6.1.1.10
   diphosphate(3-) + AMP + Sem-tRNA(Met) <=> L-selenomethionine + ATP + tRNA(Met)  (intracellular)
   Genes: Cst_c17130 or Cst_c23000

4. 5-methyltetrahydropteroyltri-L-glutamate:L-selenohomocysteine Se-methyltransferase (MNXR61122_i), EC 2.1.1.13, 2.1.1.14
   5 H(+) + L-selenomethionine + tetrahydropteroyltri-L-glutamate(4-) <=> 5 H(+) + selenohomocysteine + 5-methyltetrahydropteroyltri-L-glutamate(4-)  (intracellular)
   Genes: Cst_c26970

5. Selenocystathionine L-homocysteine-lyase (deaminating) (MNXR15847_i), EC 4.4.1.8
   2 H(+) + NH4(+) + pyruvate + selenohomocysteine <=> 2 H(+) + L-selenocystathionine + H2O  (intracellular)
   Genes: Cst_c19770

6. methaneselenol:NADP+ oxidoreductase (MNXR61128_i), EC 1.8.1.9
   2 H2O + 2 NADP(+) + methylselenol <=> 2 H(+) + Methylselenic acid + 2 NADPH  (intracellular)
   Genes: Cst_c05150 or Cst_c24380 or Cst_c25360

Genes: Cst_c05150, Cst_c24380, Cst_c25360, Cst_c17130, Cst_c23000, Cst_c01820, Cst_c01830, Cst_c19770, Cst_c26970